One subsystem of KBase model GCF_001693385.1, a genome-scale metabolic model of Bradyrhizobium icense: 5 reactions and 5 genes.
The model file names no subsystems; reactions are grouped by the subsystem or pathway that their identifiers have in BiGG, VMH, KEGG or MetaCyc, so a group may be only a fragment of its pathway.

- UTP + Glucose-1-phosphate ⇌ PPi + UDP-glucose in the cytosol. UTP:alpha-D-glucose-1-phosphate uridylyltransferase (EC 2.7.7.9), encoded by LMTR13_RS03730.
- D-Xylonate → H2O + 2-Dehydro-3-deoxy-D-xylonate in the cytosol. D-Xylonate hydro-lyase (EC 4.2.1.82), encoded by LMTR13_RS23475.
- D-Altronate → H2O + 2-keto-3-deoxygluconate in the cytosol. D-altronate hydro-lyase (2-dehydro-3-deoxy-D-gluconate-forming) (EC 4.2.1.7), encoded by LMTR13_RS28420.
- NAD + D-Mannonate ⇌ NADH + H+ + D-Fructuronate in the cytosol. D-Mannonate:NAD+ 5-oxidoreductase (EC 1.1.1.57), encoded by LMTR13_RS29930.
- D-Mannonate → H2O + 2-keto-3-deoxygluconate in the cytosol. D-mannonate hydro-lyase (EC 4.2.1.8), encoded by LMTR13_RS29900.

Genes: LMTR13_RS03730, LMTR13_RS23475, LMTR13_RS28420, LMTR13_RS29930, LMTR13_RS29900

Subsystem: Pentose and glucuronate interconversions